One subsystem of Path2Models BMID000000140223, a genome-scale metabolic model of Haemophilus somnus (strain 129Pt): 1 reaction and 1 gene.
The model assigns no subsystems; reactions are grouped by the KEGG pathway of their KEGG reaction, so a group may be only a fragment of its pathway. Arrows are two-way because the pipeline did not curate directions.

reaction | equation | compartment | EC | gene rule | PMID
R05351 | H(+) + NADH(2-) + acetyl-CoA(4-) <-> CoA + oxirane + NAD(+) | intracellular | 1.1.1.- | HS_0021 | -

Subsystem: Chloroalkane and chloroalkene degradation